Biosynthesis of cofactors - Halomonas sp. RT37
KEGG pathway hart01240
Organism: Halomonas sp. RT37
Genes are placed on KEGG's reference pathway by orthology. The organism may not use every step.
Only part of this genome's gene assignments is listed here.
Class: Pathway map

Glutathione biosynthesis, glutamate => glutathione (module M00118, complete in this genome)
1. L-Glutamate => gamma-L-Glutamyl-L-cysteine. ATP + L-Glutamate + L-Cysteine <=> ADP + Orthophosphate + gamma-L-Glutamyl-L-cysteine (R00894, EC 6.3.2.2). Catalysed by glutamate---cysteine ligase: gshA (NFG58_04495).
2. gamma-L-Glutamyl-L-cysteine => Glutathione. ATP + gamma-L-Glutamyl-L-cysteine + Glycine <=> ADP + Orthophosphate + Glutathione (R00497, EC 6.3.2.3). Catalysed by glutathione synthase: gshB (NFG58_00285).

Heme biosynthesis, plants and bacteria, glutamate => heme (module M00121, partly present)
1. L-Glutamate => L-Glutamyl-tRNA(Glu). tRNA(Glu) + L-Glutamate + ATP <=> L-Glutamyl-tRNA(Glu) + Diphosphate + AMP (R05578, EC 6.1.1.17). Catalysed by glutamyl-tRNA synthetase: gltX (NFG58_14695).
2. L-Glutamyl-tRNA(Glu) => (S)-4-Amino-5-oxopentanoate. L-Glutamyl-tRNA(Glu) + NADPH + H+ <=> (S)-4-Amino-5-oxopentanoate + tRNA(Glu) + NADP+ (R04109, EC 1.2.1.70). Catalysed by glutamyl-tRNA reductase: hemA (NFG58_13100).
3. (S)-4-Amino-5-oxopentanoate => 5-Aminolevulinate. Reaction R02272.
4. 5-Aminolevulinate => Porphobilinogen. 2 5-Aminolevulinate <=> Porphobilinogen + 2 H2O (R00036, EC 4.2.1.24). Catalysed by porphobilinogen synthase: hemB (NFG58_17610).
5. Porphobilinogen => Hydroxymethylbilane. 4 Porphobilinogen + H2O <=> Hydroxymethylbilane + 4 Ammonia (R00084, EC 2.5.1.61). Catalysed by hydroxymethylbilane synthase: hemC (NFG58_00765).
6. Hydroxymethylbilane => Uroporphyrinogen III. Reaction R03165.
7. Uroporphyrinogen III => Coproporphyrinogen III. Uroporphyrinogen III <=> Coproporphyrinogen III + 4 CO2 (R03197, EC 4.1.1.37). Catalysed by uroporphyrinogen decarboxylase: hemE (NFG58_00490).
8. Coproporphyrinogen III => Protoporphyrinogen IX. Reaction R03220 or R06895.
9. Protoporphyrinogen IX => Protoporphyrin. Reaction R03222 or R09489 or R12605.
10. Protoporphyrin => Heme. Reaction R00310.

Further reactions
  Malonyl-[acp] methyl ester => 3-Ketoglutaryl-[acp] methyl ester. Malonyl-[acp] methyl ester + Malonyl-[acyl-carrier protein] <=> 3-Ketoglutaryl-[acp] methyl ester + CO2 + Acyl-carrier protein (R10115, EC 2.3.1.179, 2.3.1.41). Catalysed by 3-oxoacyl-[acyl-carrier-protein] synthase I: fabB (NFG58_19040); 3-oxoacyl-[acyl-carrier-protein] synthase II: fabF (NFG58_07845).
  Glutaryl-[acp] methyl ester => 3-Ketopimeloyl-[acp] methyl ester. Glutaryl-[acp] methyl ester + Malonyl-[acyl-carrier protein] <=> 3-Ketopimeloyl-[acp] methyl ester + CO2 + Acyl-carrier protein (R10119, EC 2.3.1.179, 2.3.1.41). Catalysed by 3-oxoacyl-[acyl-carrier-protein] synthase I: fabB; 3-oxoacyl-[acyl-carrier-protein] synthase II: fabF.
  GTP => 2,5-Diamino-6-(5-phospho-D-ribosylamino)pyrimidin-4(3H)-one. GTP + 4 H2O <=> Formate + 2,5-Diamino-6-(5-phospho-D-ribosylamino)pyrimidin-4(3H)-one + 2 Orthophosphate (R00425, EC 3.5.4.25). Catalysed by GTP cyclohydrolase II: ribA (NFG58_00485); 3,4-dihydroxy 2-butanone 4-phosphate synthase / GTP cyclohydrolase II: ribBA (NFG58_04415).
  D-Ribulose 5-phosphate => L-3,4-Dihydroxybutan-2-one 4-phosphate. D-Ribulose 5-phosphate <=> L-3,4-Dihydroxybutan-2-one 4-phosphate + Formate (R07281, EC 4.1.99.12). Catalysed by 3,4-dihydroxy 2-butanone 4-phosphate synthase / GTP cyclohydrolase II: ribBA.
  6-(Hydroxymethyl)-7,8-dihydropterin => Dihydropteroate. 6-(Hydroxymethyl)-7,8-dihydropterin + 4-Aminobenzoate <=> Dihydropteroate + H2O (R03066, EC 2.5.1.15). Catalysed by dihydropteroate synthase: folP (NFG58_01260).
  6-Hydroxymethyl-7,8-dihydropterin diphosphate => Dihydropteroate. 6-Hydroxymethyl-7,8-dihydropterin diphosphate + 4-Aminobenzoate <=> Diphosphate + Dihydropteroate (R03067, EC 2.5.1.15). Catalysed by dihydropteroate synthase: folP.
  L-Glutamine => Carbamoyl phosphate. 2 ATP + L-Glutamine + HCO3- + H2O <=> 2 ADP + Orthophosphate + L-Glutamate + Carbamoyl phosphate (R00575, EC 6.3.5.5). Catalysed by carbamoyl-phosphate synthase large subunit: carB (NFG58_01235); carbamoyl-phosphate synthase small subunit: carA (NFG58_01230).
  Orotate + 5-Phospho-alpha-D-ribose 1-diphosphate => Orotidine 5'-phosphate. Orotidine 5'-phosphate + Diphosphate <=> Orotate + 5-Phospho-alpha-D-ribose 1-diphosphate (R01870, EC 2.4.2.10). Catalysed by orotate phosphoribosyltransferase: pyrE (NFG58_20820).
  8-Amino-7-oxononanoate => 7,8-Diaminononanoate. S-Adenosyl-L-methionine + 8-Amino-7-oxononanoate <=> S-Adenosyl-4-methylthio-2-oxobutanoate + 7,8-Diaminononanoate (R03231, EC 2.6.1.62). Catalysed by adenosylmethionine---8-amino-7-oxononanoate aminotransferase: bioA (NFG58_07430).
  Iminoaspartate => Quinolinate. Quinolinate + 2 H2O + Orthophosphate <=> Iminoaspartate + Glycerone phosphate (R04292, EC 2.5.1.72). Catalysed by quinolinate synthase: nadA (NFG58_16890).
  GTP => (8S)-3',8-Cyclo-7,8-dihydroguanosine 5'-triphosphate. GTP + S-Adenosyl-L-methionine + Reduced acceptor <=> (8S)-3',8-Cyclo-7,8-dihydroguanosine 5'-triphosphate + 5'-Deoxyadenosine + L-Methionine + Acceptor (R09394, EC 4.1.99.22). Catalysed by GTP 3',8-cyclase: moaA (NFG58_11445).
  Molybdopterin => Adenylated molybdopterin. ATP + Molybdopterin <=> Diphosphate + Adenylated molybdopterin (R09726, EC 2.7.7.75). Catalysed by molybdopterin adenylyltransferase: moaB (NFG58_10200).
  5,10-Methylenetetrahydrofolate <=> 5,10-Methenyltetrahydrofolate. 5,10-Methylenetetrahydrofolate + NADP+ <=> 5,10-Methenyltetrahydrofolate + NADPH (R01220, EC 1.5.1.5). Catalysed by methylenetetrahydrofolate dehydrogenase (NADP+) / methenyltetrahydrofolate cyclohydrolase: folD (NFG58_10525).
  5,10-Methenyltetrahydrofolate <=> 10-Formyltetrahydrofolate. 5,10-Methenyltetrahydrofolate + H2O <=> 10-Formyltetrahydrofolate + H+ (R01655, EC 3.5.4.9). Catalysed by methylenetetrahydrofolate dehydrogenase (NADP+) / methenyltetrahydrofolate cyclohydrolase: folD.
  Chorismate => 4-Amino-4-deoxychorismate. Chorismate + L-Glutamine <=> 4-Amino-4-deoxychorismate + L-Glutamate (R01716, EC 2.6.1.85). Catalysed by para-aminobenzoate synthetase component I: pabB (NFG58_14895).
  Phylloquinone => Phylloquinol. Phylloquinone + NADH + H+ <=> Phylloquinol + NAD+ (R03816, EC 1.6.5.2). Catalysed by NAD(P)H dehydrogenase (quinone): wrbA (NFG58_10110).
  Menaquinone => Menaquinol. Menaquinone + H+ + NADH <=> Menaquinol + NAD+ (R02964, EC 1.6.5.2). Catalysed by NAD(P)H dehydrogenase (quinone): wrbA.
  Enzyme N6-(dihydrolipoyl)lysine <=> Enzyme N6-(lipoyl)lysine. Enzyme N6-(dihydrolipoyl)lysine + NAD+ <=> Enzyme N6-(lipoyl)lysine + NADH + H+ (R07618, EC 1.8.1.4). Catalysed by dihydrolipoyl dehydrogenase: lpdA (NFG58_14640).
  L-Methionine => S-Adenosyl-L-methionine. Orthophosphate + Diphosphate + S-Adenosyl-L-methionine <=> ATP + L-Methionine + H2O (R00177, EC 2.5.1.6). Catalysed by S-adenosylmethionine synthetase: metK (NFG58_01450).

Modules complete in this genome
  Glutathione biosynthesis, glutamate => glutathione (M00118)
